Pathway: Sulfur metabolism - Chryseobacterium sp. Y16C
KEGG pathway chrt00920
Organism: Chryseobacterium sp. Y16C (Prokaryotes > Bacteria > Bacteroidota > Chryseobacterium)
Genes are placed on KEGG's reference pathway by orthology. The organism may not use every step.
Only part of this genome's gene assignments is listed here.
Class: Metabolism > Energy metabolism

[Reactions]
Sulfate <=> Adenylyl sulfate. ATP + Sulfate <=> Diphosphate + Adenylyl sulfate (R00529, EC 2.7.7.4). Catalysed by sulfate adenylyltransferase subunit 2: cysD (MKS83_21780).
